One subsystem of 28118.6 (emmamglass/PATHGENN), a genome-scale metabolic model of Odoribacter splanchnicus: 10 reactions and 17 genes.
The model file names no subsystems; reactions are grouped by the subsystem or pathway that their identifiers have in BiGG, VMH, KEGG or MetaCyc, so a group may be only a fragment of its pathway.
Gene identifiers with a prefix, such as osp:Odosp_3663, appear to be sequence matches in KEGG and can belong to other species.

reaction | equation | compartment | EC | gene rule | PMID
maltose glucohydrolase | Maltose + H2O <=> 2 ALPHA-D-GLUCOSE | cytosol | 3.2.1.20 | osp:Odosp_3663 or vbl:L21SP4_00780 or hyj:FHG12_11455 or bdo:EL88_24865 | -
R06088 | H2O + Sucrose <=> FRUCTOSE + ALPHA-D-GLUCOSE | cytosol | 3.2.1.20, 3.2.1.26, 3.2.1.48 | osp:Odosp_3663 or vbl:L21SP4_00780 or mil:ML5_4286 or hyj:FHG12_11455 or bdo:EL88_24865 | -
Isomaltose 6-alpha-D-glucanohydrolase | Brachiose + H2O <=> beta-D-Glucose + ALPHA-D-GLUCOSE | cytosol | 3.2.1.10 | osp:Odosp_0282 or acm:AciX9_0202 | -
Cellobiose Glucohydrolase | CELB + H2O <=> 2 beta-D-Glucose | cytosol | 3.2.1.21 | bfs:BF9343_2818 or osp:Odosp_2834 or pbt:ING2E5B_1927 | -
Hexokinase | ATP + FRUCTOSE <=> ADP + H+ + 6-O-phosphonato-beta-D-fructofuranose | cytosol | 2.7.1.1, 2.7.1.4 | osp:Odosp_0577 | -
UDP glucuronic epimerase | UDPglucuronate <=> UDPgalacturonate | cytosol | 5.1.3.6 | osp:Odosp_0133 or deo:CAY53_10930 or buy:D8S85_20040 | -
1,4-alpha-D-Glucan:orthophosphate alpha-D-glucosyltransferase | Amylose + Glucose-1-phosphate <=> Starch + Phosphate | cytosol | 2.4.1.1 | osp:Odosp_0296 | -
beta-D-Glucose 1-phosphate 1,6-phosphomutase | beta-D-Glucose 1-phosphate <=> beta-D-Glucose 6-phosphate | cytosol | 5.4.2.6 | osp:Odosp_1467 or dys:G7050_16085 | -
D-Glucoside glucohydrolase | D-Glucoside + H2O <=> ROH + D-Glucose | cytosol | 3.2.1.21 | bfs:BF9343_2818 or osp:Odosp_2834 or pbt:ING2E5B_1927 | -
Beta-Fructofuranosidase | 6-Phosphosucrose + H2O <=> D-glucose-6-phosphate + D-Fructose | cytosol | 3.2.1.26 | mil:ML5_4286 | -

Genes: osp:Odosp_3663, vbl:L21SP4_00780, hyj:FHG12_11455, bdo:EL88_24865, mil:ML5_4286, osp:Odosp_0133, deo:CAY53_10930, buy:D8S85_20040, osp:Odosp_0296, osp:Odosp_1467, dys:G7050_16085, osp:Odosp_0282, acm:AciX9_0202, bfs:BF9343_2818, osp:Odosp_2834, pbt:ING2E5B_1927, osp:Odosp_0577

Subsystem: Starch and sucrose metabolism